folate transformations II in Nostoc punctiforme
Subsystem of Nostoc-punctiforme (paromita98/RECONSTRUCTION-OF-GENOME-SCALE-METABOLIC-MODEL), a genome-scale metabolic model of Nostoc punctiforme. It holds 13 reactions and 3 genes.

1. 5-Methyltetrahydrofolate:L-homocysteine S-methyltransferase (rxn00693_c0), EC 2.1.1.13
   Homocysteine + 5-Methyltetrahydrofolate → L-Methionine + Tetrahydrofolate  (cytosol)
   Genes: NC_010628_1_99053_102535

2. 5,6,7,8-Tetrahydrofolate:NAD+ oxidoreductase (rxn00684_c0), EC 1.5.1.3, 1.5.1.4
   NAD + Tetrahydrofolate ⇌ H+ + NADH + Dihydrofolate  (cytosol)

3. 5,6,7,8-Tetrahydrofolate:NADP+ oxidoreductase (rxn00686_c0), EC 1.5.1.3, 1.5.1.4
   NADP + Tetrahydrofolate ⇌ H+ + NADPH + Dihydrofolate  (cytosol)

4. Dihydrofolate:NAD+ oxidoreductase (rxn01601_c0), EC 1.5.1.3, 1.5.1.4
   NAD + Dihydrofolate ⇌ H+ + NADH + Folate  (cytosol)

5. Dihydrofolate:NADP+ oxidoreductase (rxn01602_c0), EC 1.5.1.3, 1.5.1.4
   H+ + NADPH + Folate → NADP + Dihydrofolate  (cytosol)

6. 5,6,7,8-tetrahydrofolate:NADP+ oxidoreductase (rxn12649_c0), EC 1.5.1.3, 1.5.1.4
   2 H+ + 2 NADPH + Folate → 2 NADP + Tetrahydrofolate  (cytosol)

7. Formate:tetrahydrofolate ligase (ADP-forming) (rxn00690_c0), EC 6.3.4.3
   ATP + Formate + Tetrahydrofolate → Phosphate + ADP + 10-Formyltetrahydrofolate  (cytosol)

8. 5,10-Methenyltetrahydrofolate 5-hydrolase(decyclizing) (rxn01211_c0), EC 3.5.4.9
   H2O + 5-10-Methenyltetrahydrofolate ⇌ H+ + 10-Formyltetrahydrofolate  (cytosol)
   Genes: NC_010628_1_4753474_4754331

9. 5,10-Methylenetetrahydrofolate:glycine hydroxymethyltransferase (rxn00692_c0), EC 2.1.2.1
   H2O + Glycine + 5-10-Methylenetetrahydrofolate ⇌ L-Serine + Tetrahydrofolate  (cytosol)
   Genes: NC_010628_1_6385449_6386729

10. 5,10-methylenetetrahydromethanopterin:glycine hydroxymethyltransferase (rxn15964_c0), EC 2.1.2.1
   L-Serine + H4MPT → H2O + Glycine + 5,10-Methylenetetrahydromethanopterin  (cytosol)
   Genes: NC_010628_1_6385449_6386729 Closed in the default model.

11. 5,6,7,8-Tetrahydrofolate:NAD+ oxidoreductase (rxn14120_c0), EC 1.5.1.3, 1.5.1.4
   2 H+ + 2 NADH + Folate → 2 NAD + Tetrahydrofolate  (cytosol)

12. 5,10-methylenetetrahydrofolate:NADP+ oxidoreductase (rxn00907_c0), EC 1.5.1.5
   NADP + 5-10-Methylenetetrahydrofolate ⇌ NADPH + 5-10-Methenyltetrahydrofolate  (cytosol)
   Genes: NC_010628_1_4753474_4754331

13. 5-methyltetrahydropteroyltri-L-glutamate:L-selenohomocysteine Se-methyltransferase (rxn16206_c0), EC 2.1.1.13
   5-Methyltetrahydropteroyltri-L-glutamate + Selenohomocysteine ⇌ Tetrahydropteroyltri-L-glutamate + Selenomethionine  (cytosol)
   Genes: NC_010628_1_99053_102535

Genes: NC_010628_1_6385449_6386729, NC_010628_1_99053_102535, NC_010628_1_4753474_4754331